AGORA2 Shigella flexneri 4343 70: Plant polysaccharide degradation
Organism: Shigella flexneri 4343 70
3 reactions and 1 gene.

reaction | equation | compartment | EC | gene rule | PMID
GALS3: a-galactosidase (melibiose) | Water + Melibiose -> D-Galactose + D-glucose | cytosol | 3.2.1.22 | SF434370_RS04725 | -
STYSGH: a-galactosidase (stachyose) | Water + Stachyose <-> D-Galactose + Raffinose | cytosol | 3.2.1.22 | SF434370_RS04725 | -
RAFGH: Raffinose galactohydrolase | Water + Raffinose -> D-Galactose + Sucrose | cytosol | 3.2.1.22 | SF434370_RS04725 | -